L-ornithine biosynthesis I in Hyphomicrobium nitrativorans
Subsystem of Hyphomicrobium-nitrativorans (paromita98/RECONSTRUCTION-OF-GENOME-SCALE-METABOLIC-MODEL), a genome-scale metabolic model of Hyphomicrobium nitrativorans. It holds 6 reactions and 4 genes.

- H2O + N-Acetylornithine <=> Acetate + Ornithine in the cytosol. N2-Acetyl-L-ornithine amidohydrolase (EC 3.5.1.16), no gene assigned.
- H2O + N-Acetyl-L-citrulline <=> Acetate + Citrulline in the cytosol. N-acetyl-L-citrulline amidohydrolase (EC 3.5.1.16), no gene assigned.
- 2-Oxoglutarate + N-Acetylornithine <=> L-Glutamate + 2-Acetamido-5-oxopentanoate in the cytosol. N2-Acetyl-L-ornithine:2-oxoglutarate aminotransferase (EC 2.6.1.11, 2.6.1.69), encoded by NC_022997_1_171213_170038.
- L-Glutamate + Acetyl-CoA => H+ + CoA + N-Acetyl-L-glutamate in the cytosol. Acetyl-CoA:L-glutamate N-acetyltransferase (EC 2.3.1.1), encoded by NC_022997_1_1139887_1141119.
- ATP + N-Acetyl-L-glutamate <=> ADP + n-acetylglutamyl-phosphate in the cytosol. ATP:N-acetyl-L-glutamate 5-phosphotransferase (EC 2.7.2.8), encoded by NC_022997_1_583445_584290.
- Phosphate + NADP + 2-Acetamido-5-oxopentanoate <=> H+ + NADPH + n-acetylglutamyl-phosphate in the cytosol. N-acetyl-L-glutamate-5-semialdehyde:NADP+ 5-oxidoreductase (phosphrylating) (EC 1.2.1.38), encoded by NC_022997_1_3057755_3058678.